A KEGG organism pathway
Organism: Marinitoga aeolica (Prokaryotes > Bacteria > Thermotogota > Marinitoga)
Derived from the reference map by orthology, which does not show that the pathway is active here.
Only part of this genome's gene assignments is listed here.

## Reaction sequence 1 (genes listed for only part of it)
Step 1: D-Glucose 1-phosphate <=> dTDP-glucose. Reaction R02328.
Step 2: dTDP-glucose <=> dTDP-4-oxo-6-deoxy-D-glucose. dTDP-glucose <=> dTDP-4-oxo-6-deoxy-D-glucose + H2O (R06513, EC 4.2.1.46). Catalysed by dTDP-glucose 4,6-dehydratase: rfbB (JRV97_03970), rfbB (JRV97_05790).
Step 3: dTDP-4-oxo-6-deoxy-D-glucose <=> dTDP-4-dehydro-beta-L-rhamnose (R06514, EC 5.1.3.13). Catalysed by dTDP-4-dehydrorhamnose 3,5-epimerase: rfbC (JRV97_05780).
Step 4: dTDP-4-dehydro-beta-L-rhamnose <=> dTDP-L-rhamnose. dTDP-L-rhamnose + NADP+ <=> dTDP-4-dehydro-beta-L-rhamnose + NADPH + H+ (R02777, EC 1.1.1.133). Catalysed by dTDP-4-dehydrorhamnose reductase: rfbD (JRV97_05785).

## Reaction sequence 2 (genes listed for only part of it)
Step 1: D-Glyceraldehyde 3-phosphate + Pyruvate <=> 1-Deoxy-D-xylulose 5-phosphate. Pyruvate + D-Glyceraldehyde 3-phosphate <=> 1-Deoxy-D-xylulose 5-phosphate + CO2 (R05636, EC 2.2.1.7). Catalysed by 1-deoxy-D-xylulose-5-phosphate synthase: JRV97_10745.
Step 2: 1-Deoxy-D-xylulose 5-phosphate <=> 2-C-Methyl-D-erythritol 4-phosphate. Reaction R05688.
Step 3: 2-C-Methyl-D-erythritol 4-phosphate <=> 4-(Cytidine 5'-diphospho)-2-C-methyl-D-erythritol. 2-C-Methyl-D-erythritol 4-phosphate + CTP <=> 4-(Cytidine 5'-diphospho)-2-C-methyl-D-erythritol + Diphosphate (R05633, EC 2.7.7.60). Catalysed by 2-C-methyl-D-erythritol 4-phosphate cytidylyltransferase: ispD (JRV97_05980).
Step 4: 4-(Cytidine 5'-diphospho)-2-C-methyl-D-erythritol <=> 2-Phospho-4-(cytidine 5'-diphospho)-2-C-methyl-D-erythritol. 4-(Cytidine 5'-diphospho)-2-C-methyl-D-erythritol + ATP <=> 2-Phospho-4-(cytidine 5'-diphospho)-2-C-methyl-D-erythritol + ADP (R05634, EC 2.7.1.148). Catalysed by 4-diphosphocytidyl-2-C-methyl-D-erythritol kinase: ispE (JRV97_03010).
Step 5: 2-Phospho-4-(cytidine 5'-diphospho)-2-C-methyl-D-erythritol <=> 2-C-Methyl-D-erythritol 2,4-cyclodiphosphate. 2-Phospho-4-(cytidine 5'-diphospho)-2-C-methyl-D-erythritol <=> 2-C-Methyl-D-erythritol 2,4-cyclodiphosphate + CMP (R05637, EC 4.6.1.12). Catalysed by 2-C-methyl-D-erythritol 2,4-cyclodiphosphate synthase: JRV97_09525.
Step 6: 2-C-Methyl-D-erythritol 2,4-cyclodiphosphate <=> 1-Hydroxy-2-methyl-2-butenyl 4-diphosphate. 2-C-Methyl-D-erythritol 2,4-cyclodiphosphate + 2 Reduced ferredoxin <=> 1-Hydroxy-2-methyl-2-butenyl 4-diphosphate + H2O + 2 Oxidized ferredoxin (R08689, EC 1.17.7.1). Catalysed by (E)-4-hydroxy-3-methylbut-2-enyl-diphosphate synthase: ispG (JRV97_02725). Alternatively: 1-Hydroxy-2-methyl-2-butenyl 4-diphosphate + H2O + Oxidized flavodoxin <=> 2-C-Methyl-D-erythritol 2,4-cyclodiphosphate + Reduced flavodoxin (R10859, EC 1.17.7.3). Catalysed by (E)-4-hydroxy-3-methylbut-2-enyl-diphosphate synthase: ispG.
Step 7: 1-Hydroxy-2-methyl-2-butenyl 4-diphosphate <=> Isopentenyl diphosphate. 1-Hydroxy-2-methyl-2-butenyl 4-diphosphate + 2 Reduced ferredoxin + 2 H+ <=> Isopentenyl diphosphate + 2 Oxidized ferredoxin + H2O (R05884, EC 1.17.7.4). Catalysed by 4-hydroxy-3-methylbut-2-en-1-yl diphosphate reductase: ispH (JRV97_09240).
Step 8: Isopentenyl diphosphate <=> Dimethylallyl diphosphate. Reaction R01123.

## Reaction sequence 3 (genes listed for only part of it)
Step 1: Phosphoenolpyruvate + D-Erythrose 4-phosphate <=> 2-Dehydro-3-deoxy-D-arabino-heptonate 7-phosphate. Phosphoenolpyruvate + D-Erythrose 4-phosphate + H2O <=> 2-Dehydro-3-deoxy-D-arabino-heptonate 7-phosphate + Orthophosphate (R01826, EC 2.5.1.54). Catalysed by 3-deoxy-7-phosphoheptulonate synthase: aroF (JRV97_01300), aroF (JRV97_09305).
Step 2: 2-Dehydro-3-deoxy-D-arabino-heptonate 7-phosphate <=> 3-Dehydroquinate. 2-Dehydro-3-deoxy-D-arabino-heptonate 7-phosphate <=> 3-Dehydroquinate + Orthophosphate (R03083, EC 4.2.3.4). Catalysed by 3-dehydroquinate synthase: JRV97_01475.
Step 3: 3-Dehydroquinate <=> 3-Dehydroshikimate. 3-Dehydroquinate <=> 3-Dehydroshikimate + H2O (R03084, EC 4.2.1.10). Catalysed by 3-dehydroquinate dehydratase II: aroQ (JRV97_08545).
Step 4: 3-Dehydroshikimate <=> Shikimate. Reaction R02413.
Step 5: Shikimate <=> Shikimate 3-phosphate. Reaction R02412.
Step 6: Shikimate 3-phosphate <=> 5-O-(1-Carboxyvinyl)-3-phosphoshikimate. Phosphoenolpyruvate + Shikimate 3-phosphate <=> Orthophosphate + 5-O-(1-Carboxyvinyl)-3-phosphoshikimate (R03460, EC 2.5.1.19). Catalysed by 3-phosphoshikimate 1-carboxyvinyltransferase: aroA (JRV97_09310).
Step 7: 5-O-(1-Carboxyvinyl)-3-phosphoshikimate <=> Chorismate. 5-O-(1-Carboxyvinyl)-3-phosphoshikimate <=> Chorismate + Orthophosphate (R01714, EC 4.2.3.5). Catalysed by chorismate synthase: aroC (JRV97_08535).

## Reaction sequence 4 (genes listed for only part of it)
Step 1: D-Glucose 1-phosphate <=> ADP-glucose. ATP + D-Glucose 1-phosphate <=> Diphosphate + ADP-glucose (R00948, EC 2.7.7.27). Catalysed by glucose-1-phosphate adenylyltransferase: glgD (JRV97_02230).
Step 2: ADP-glucose <=> Amylose. ADP-glucose + Amylose <=> ADP + Amylose (R02421, EC 2.4.1.21). Catalysed by starch synthase: JRV97_04655.
Step 3: Amylose <=> Starch (R02110, EC 2.4.1.18). Catalysed by 1,4-alpha-glucan branching enzyme: glgB (JRV97_00795).
Step 4: Starch <=> Maltodextrin. Starch + n H2O <=> (n+1) Maltodextrin (R11261, EC 3.2.1.68). Catalysed by isoamylase: glgX (JRV97_09140).
Step 5: Maltodextrin <=> 1-alpha-D-[(1->4)-alpha-D-Glucosyl](n-1)-alpha-D-glucopyranoside. Reaction R01824.
Step 6: 1-alpha-D-[(1->4)-alpha-D-Glucosyl](n-1)-alpha-D-glucopyranoside <=> alpha,alpha-Trehalose. Reaction R11256.

## Further reactions
  Acetyl-CoA <=> Acetoacetyl-CoA. 2 Acetyl-CoA <=> CoA + Acetoacetyl-CoA (R00238, EC 2.3.1.9). Catalysed by acetyl-CoA C-acetyltransferase: JRV97_01845.
  3-Methyl-2-oxobutanoic acid <=> L-Valine. L-Valine + 2-Oxoglutarate <=> 3-Methyl-2-oxobutanoic acid + L-Glutamate (R01214, EC 2.6.1.42). Catalysed by branched-chain amino acid aminotransferase: JRV97_10390.
  (S)-3-Methyl-2-oxopentanoic acid <=> L-Isoleucine. L-Isoleucine + 2-Oxoglutarate <=> (S)-3-Methyl-2-oxopentanoic acid + L-Glutamate (R02199, EC 2.6.1.42). Catalysed by branched-chain amino acid aminotransferase: JRV97_10390.
  2-Phosphoglycolate <=> Glycolate. 2-Phosphoglycolate + H2O <=> Glycolate + Orthophosphate (R01334, EC 3.1.3.18). Catalysed by phosphoglycolate phosphatase: JRV97_05315.
  Glycine <=> Ammonia. Glycine + Tetrahydrofolate + NAD+ <=> 5,10-Methylenetetrahydrofolate + Ammonia + CO2 + NADH + H+ (R01221, EC 1.4.1.27). Catalysed by glycine cleavage system P protein (glycine dehydrogenase) subunit 1: gcvPA (JRV97_09415); glycine cleavage system P protein (glycine dehydrogenase) subunit 2: gcvPB (JRV97_09420); dihydrolipoyl dehydrogenase: lpdA (JRV97_00050), lpdA (JRV97_08045); glycine cleavage system T protein (aminomethyltransferase): gcvT (JRV97_09405); glycine cleavage system H protein: gcvH (JRV97_08040), gcvH (JRV97_09410).
  GTP <=> 2,5-Diamino-6-(5-phospho-D-ribosylamino)pyrimidin-4(3H)-one. GTP + 4 H2O <=> Formate + 2,5-Diamino-6-(5-phospho-D-ribosylamino)pyrimidin-4(3H)-one + 2 Orthophosphate (R00425, EC 3.5.4.25). Catalysed by 3,4-dihydroxy 2-butanone 4-phosphate synthase / GTP cyclohydrolase II: JRV97_00565.
  2,5-Diamino-6-(5-phospho-D-ribosylamino)pyrimidin-4(3H)-one <=> 5-Amino-6-(5'-phosphoribosylamino)uracil. 2,5-Diamino-6-(5-phospho-D-ribosylamino)pyrimidin-4(3H)-one + H2O <=> 5-Amino-6-(5'-phosphoribosylamino)uracil + Ammonia (R03459, EC 3.5.4.26). Catalysed by diaminohydroxyphosphoribosylaminopyrimidine deaminase / 5-amino-6-(5-phosphoribosylamino)uracil reductase: ribD (JRV97_00575).
  5-Amino-6-(5'-phosphoribosylamino)uracil <=> 5-Amino-6-(5'-phospho-D-ribitylamino)uracil. 5-Amino-6-(5'-phospho-D-ribitylamino)uracil + NADP+ <=> 5-Amino-6-(5'-phosphoribosylamino)uracil + NADPH + H+ (R03458, EC 1.1.1.193). Catalysed by diaminohydroxyphosphoribosylaminopyrimidine deaminase / 5-amino-6-(5-phosphoribosylamino)uracil reductase: ribD.
  D-Ribulose 5-phosphate <=> L-3,4-Dihydroxybutan-2-one 4-phosphate. D-Ribulose 5-phosphate <=> L-3,4-Dihydroxybutan-2-one 4-phosphate + Formate (R07281, EC 4.1.99.12). Catalysed by 3,4-dihydroxy 2-butanone 4-phosphate synthase / GTP cyclohydrolase II: JRV97_00565.
  Riboflavin <=> FMN. ATP + Riboflavin <=> ADP + FMN (R00549, EC 2.7.1.26). Catalysed by riboflavin kinase / FMN adenylyltransferase: ribF (JRV97_06870).
  FMN <=> FAD. ATP + FMN <=> Diphosphate + FAD (R00161, EC 2.7.7.2). Catalysed by riboflavin kinase / FMN adenylyltransferase: ribF.
  Indoleglycerol phosphate <=> Indole. Indoleglycerol phosphate <=> Indole + D-Glyceraldehyde 3-phosphate (R02340, EC 4.2.1.20). Catalysed by tryptophan synthase beta chain: JRV97_00010.
  meso-2,6-Diaminoheptanedioate <=> L-Lysine. meso-2,6-Diaminoheptanedioate <=> L-Lysine + CO2 (R00451, EC 4.1.1.20). Catalysed by diaminopimelate decarboxylase: JRV97_11000.
  Acetyl-CoA + Oxaloacetate <=> Citrate. Citrate + CoA <=> Acetyl-CoA + H2O + Oxaloacetate (R00351, EC 2.3.3.1). Catalysed by citrate synthase: JRV97_00165.
  Carbamoyl phosphate <=> L-Citrulline. Carbamoyl phosphate + L-Ornithine <=> Orthophosphate + L-Citrulline (R01398, EC 2.1.3.3). Catalysed by ornithine carbamoyltransferase: argF (JRV97_09770).
  Indoleglycerol phosphate <=> L-Tryptophan. L-Serine + Indoleglycerol phosphate <=> L-Tryptophan + D-Glyceraldehyde 3-phosphate + H2O (R02722, EC 4.2.1.20). Catalysed by tryptophan synthase beta chain: JRV97_00010.
  3-Methyl-2-oxobutanoic acid <=> 2-Dehydropantoate. 5,10-Methylenetetrahydrofolate + 3-Methyl-2-oxobutanoic acid + H2O <=> Tetrahydrofolate + 2-Dehydropantoate (R01226, EC 2.1.2.11). Catalysed by 3-methyl-2-oxobutanoate hydroxymethyltransferase: panB (JRV97_05275).
  O-Phospho-L-homoserine <=> L-Threonine. O-Phospho-L-homoserine + H2O <=> L-Threonine + Orthophosphate (R01466, EC 4.2.3.1). Catalysed by threonine synthase: thrC (JRV97_02890).
  Phenylpyruvate <=> L-Phenylalanine. L-Phenylalanine + 2-Oxoglutarate <=> Phenylpyruvate + L-Glutamate (R00694, EC 2.6.1.1). Catalysed by aspartate aminotransferase: JRV97_08725.
  trans,trans-Farnesyl diphosphate <=> di-trans,poly-cis-Undecaprenyl diphosphate. trans,trans-Farnesyl diphosphate + 8 Isopentenyl diphosphate <=> di-trans,poly-cis-Undecaprenyl diphosphate + 8 Diphosphate (R06447, EC 2.5.1.31). Catalysed by undecaprenyl diphosphate synthase: uppS (JRV97_10595).
  Acyl-carrier protein + Malonyl-CoA <=> Malonyl-[acyl-carrier protein]. Malonyl-CoA + Acyl-carrier protein <=> CoA + Malonyl-[acyl-carrier protein] (R01626, EC 2.3.1.39). Catalysed by [acyl-carrier-protein] S-malonyltransferase: fabD (JRV97_07235).
  cis-beta-D-Glucosyl-2-hydroxycinnamate <=> cis-2-Hydroxycinnamate. cis-beta-D-Glucosyl-2-hydroxycinnamate + H2O <=> cis-2-Hydroxycinnamate + D-Glucose (R04998, EC 3.2.1.21). Catalysed by beta-glucosidase: bglX (JRV97_09565).
  Malonyl-CoA <=> Dodecanoyl-[acyl-carrier protein]. Malonyl-CoA + Acetyl-CoA <=> Dodecanoyl-[acyl-carrier protein] (R11671). Catalysed by 3-oxoacyl-[acyl-carrier protein] reductase: fabG (JRV97_09810); [acyl-carrier-protein] S-malonyltransferase: fabD.
  L-Aspartate <=> Oxaloacetate. L-Aspartate + 2-Oxoglutarate <=> Oxaloacetate + L-Glutamate (R00355, EC 2.6.1.1). Catalysed by aspartate aminotransferase: JRV97_08725.
  Oxaloacetate <=> Phosphoenolpyruvate. ATP + Oxaloacetate <=> ADP + Phosphoenolpyruvate + CO2 (R00341, EC 4.1.1.49). Catalysed by phosphoenolpyruvate carboxykinase (ATP): JRV97_06650.
  Pyruvate <=> Acetyl-CoA. Pyruvate + CoA + NAD+ <=> Acetyl-CoA + CO2 + NADH + H+ (R00209, EC 1.2.1.104). Catalysed by pyruvate dehydrogenase E1 component subunit alpha: pdhA (JRV97_00035); pyruvate dehydrogenase E1 component subunit beta: JRV97_00040; dihydrolipoyl dehydrogenase: lpdA; pyruvate dehydrogenase E2 component (dihydrolipoyllysine-residue acetyltransferase): JRV97_00045.
  Pyruvate <=> Acetyl-CoA. 2 Reduced ferredoxin + Acetyl-CoA + CO2 + 2 H+ <=> 2 Oxidized ferredoxin + Pyruvate + CoA (R01196, EC 1.2.7.1, 1.2.7.11). Catalysed by pyruvate ferredoxin oxidoreductase alpha subunit: porA (JRV97_02920); pyruvate ferredoxin oxidoreductase beta subunit: JRV97_02915; pyruvate ferredoxin oxidoreductase delta subunit: JRV97_02925; pyruvate ferredoxin oxidoreductase gamma subunit: JRV97_02930; 2-oxoglutarate/2-oxoacid ferredoxin oxidoreductase subunit alpha: JRV97_06440, JRV97_10290; 2-oxoglutarate/2-oxoacid ferredoxin oxidoreductase subunit beta: JRV97_05920, JRV97_10285.
  L-Tyrosine <=> 3-(4-Hydroxyphenyl)pyruvate. L-Tyrosine + 2-Oxoglutarate <=> 3-(4-Hydroxyphenyl)pyruvate + L-Glutamate (R00734, EC 2.6.1.1). Catalysed by aspartate aminotransferase: JRV97_08725.
  Dimethylallyl diphosphate <=> tRNA containing 6-isopentenyladenosine. Dimethylallyl diphosphate + tRNA adenine <=> Diphosphate + tRNA containing 6-isopentenyladenosine (R01122, EC 2.5.1.75). Catalysed by tRNA dimethylallyltransferase: miaA (JRV97_05205).
  Dimethylallyl diphosphate <=> 1-Hydroxy-2-methyl-2-butenyl 4-diphosphate. Dimethylallyl diphosphate + 2 Oxidized ferredoxin + H2O <=> 1-Hydroxy-2-methyl-2-butenyl 4-diphosphate + 2 Reduced ferredoxin + 2 H+ (R08210, EC 1.17.7.4). Catalysed by 4-hydroxy-3-methylbut-2-en-1-yl diphosphate reductase: ispH.
  2-Oxoglutarate <=> Succinyl-CoA. 2 Reduced ferredoxin + Succinyl-CoA + CO2 + 2 H+ <=> 2 Oxidized ferredoxin + 2-Oxoglutarate + CoA (R01197, EC 1.2.7.11, 1.2.7.3). Catalysed by 2-oxoglutarate/2-oxoacid ferredoxin oxidoreductase subunit alpha: JRV97_06440, JRV97_10290; 2-oxoglutarate/2-oxoacid ferredoxin oxidoreductase subunit beta: JRV97_05920, JRV97_10285; 2-oxoglutarate ferredoxin oxidoreductase subunit delta: JRV97_06435, JRV97_10295; 2-oxoglutarate ferredoxin oxidoreductase subunit gamma: JRV97_05925, JRV97_10280.
  2-Oxoglutarate <=> Succinyl-CoA. 2-Oxoglutarate + CoA + NAD+ <=> Succinyl-CoA + CO2 + NADH + H+ (R08549, EC 1.2.1.105). Catalysed by dihydrolipoyl dehydrogenase: lpdA.
  L-Glutamate <=> L-Glutamyl 5-phosphate. ATP + L-Glutamate <=> ADP + L-Glutamyl 5-phosphate (R00239, EC 2.7.2.11). Catalysed by glutamate 5-kinase: proB (JRV97_00140).
  L-Serine <=> Pyruvate. L-Serine <=> Pyruvate + Ammonia (R00220, EC 4.3.1.17). Catalysed by L-serine dehydratase: sdaAB (JRV97_04775), sdaAA (JRV97_04780).
  L-Serine <=> O-Phospho-L-serine. O-Phospho-L-serine + H2O <=> L-Serine + Orthophosphate (R00582, EC 3.1.3.3). Catalysed by phosphoserine phosphatase: JRV97_03205.
  2-Oxo-5-methylthiopentanoic acid <=> Homomethionine. 2-Oxo-5-methylthiopentanoic acid + L-Amino acid <=> Homomethionine + 2-Oxo acid (R08622, EC 2.6.1.-). Catalysed by branched-chain amino acid aminotransferase: JRV97_10390.
  2-Phospho-D-glycerate <=> Phosphoenolpyruvate. 2-Phospho-D-glycerate <=> Phosphoenolpyruvate + H2O (R00658, EC 4.2.1.11). Catalysed by enolase 1/2/3: eno (JRV97_02485), eno (JRV97_04785).
  2-Phospho-D-glycerate <=> 3-Phospho-D-glycerate (R01518, EC 5.4.2.12). Catalysed by 2,3-bisphosphoglycerate-independent phosphoglycerate mutase: JRV97_11540.
  Ammonia <=> Carbamoyl phosphate. ATP + Ammonia + HCO3- <=> ADP + Carbamoyl phosphate + H2O (R00150, EC 2.7.2.2). Catalysed by carbamate kinase: arcC (JRV97_09765).
  Ammonia <=> L-Glutamine. L-Glutamine + H2O <=> L-Glutamate + Ammonia (R00256, EC 3.5.1.2). Catalysed by phosphoribosylformylglycinamidine synthase subunit PurQ / glutaminase: purQ (JRV97_10090).
  L-Proline <=> (S)-1-Pyrroline-5-carboxylate. L-Proline + NAD+ <=> (S)-1-Pyrroline-5-carboxylate + NADH + H+ (R01248, EC 1.5.1.2). Catalysed by pyrroline-5-carboxylate reductase: proC (JRV97_00150).
  L-Proline <=> (S)-1-Pyrroline-5-carboxylate. L-Proline + NADP+ <=> (S)-1-Pyrroline-5-carboxylate + NADPH + H+ (R01251, EC 1.5.1.2). Catalysed by pyrroline-5-carboxylate reductase: proC.
  ATP + Glycerol <=> ADP + sn-Glycerol 3-phosphate (R00847, EC 2.7.1.30). Catalysed by glycerol kinase: glpK (JRV97_00060).
  ADP <=> ATP. ATP + NDP <=> ADP + Nucleoside triphosphate (R00331, EC 2.7.4.6). Catalysed by nucleoside-diphosphate kinase: ndk (JRV97_02245).
  S-Adenosylmethioninamine + Putrescine <=> Spermidine. S-Adenosylmethioninamine + Putrescine <=> 5'-Methylthioadenosine + Spermidine (R01920, EC 2.5.1.16). Catalysed by spermidine synthase: speE (JRV97_03230).
  sn-Glycerol 3-phosphate <=> 1-Acyl-sn-glycerol 3-phosphate. Acyl phosphate + sn-Glycerol 3-phosphate <=> 1-Acyl-sn-glycerol 3-phosphate + Orthophosphate (R12241, EC 2.3.1.275). Catalysed by acyl phosphate:glycerol-3-phosphate acyltransferase: plsY (JRV97_09225).
  D-Ribulose 5-phosphate <=> D-Xylulose 5-phosphate (R01529, EC 5.1.3.1). Catalysed by ribulose-phosphate 3-epimerase: rpe (JRV97_07725).
  D-Fructose 6-phosphate <=> D-Fructose 1,6-bisphosphate. ATP + D-Fructose 6-phosphate <=> ADP + D-Fructose 1,6-bisphosphate (R00756, EC 2.7.1.11). Catalysed by 6-phosphofructokinase 1: pfkA (JRV97_09395).
  D-Fructose 1,6-bisphosphate <=> Glycerone phosphate + D-Glyceraldehyde 3-phosphate (R01068, EC 4.1.2.13). Catalysed by fructose-bisphosphate aldolase, class II: fba (JRV97_02655).
  D-Glyceraldehyde 3-phosphate <=> 3-Phospho-D-glyceroyl phosphate. D-Glyceraldehyde 3-phosphate + Orthophosphate + NAD+ <=> 3-Phospho-D-glyceroyl phosphate + NADH + H+ (R01061, EC 1.2.1.12). Catalysed by glyceraldehyde 3-phosphate dehydrogenase (phosphorylating): gap (JRV97_08800).
  D-Glyceraldehyde 3-phosphate + D-Fructose 6-phosphate <=> D-Erythrose 4-phosphate + D-Xylulose 5-phosphate. D-Fructose 6-phosphate + D-Glyceraldehyde 3-phosphate <=> D-Erythrose 4-phosphate + D-Xylulose 5-phosphate (R01067, EC 2.2.1.1). Catalysed by transketolase: JRV97_03425.
  D-Glyceraldehyde 3-phosphate + Sedoheptulose 7-phosphate <=> D-Xylulose 5-phosphate + D-Ribose 5-phosphate. Sedoheptulose 7-phosphate + D-Glyceraldehyde 3-phosphate <=> D-Ribose 5-phosphate + D-Xylulose 5-phosphate (R01641, EC 2.2.1.1). Catalysed by transketolase: JRV97_03425.
  D-Ribose 5-phosphate <=> D-Ribulose 5-phosphate (R01056, EC 5.3.1.6). Catalysed by ribose 5-phosphate isomerase B: JRV97_03435.
  D-Glyceraldehyde 3-phosphate + Sedoheptulose 7-phosphate <=> D-Erythrose 4-phosphate + D-Fructose 6-phosphate. Sedoheptulose 7-phosphate + D-Glyceraldehyde 3-phosphate <=> D-Erythrose 4-phosphate + D-Fructose 6-phosphate (R08575, EC 2.2.1.2). Catalysed by transaldolase: fsa (JRV97_07535).
  D-Fructose 6-phosphate <=> D-Fructose 1,6-bisphosphate. D-Fructose 1,6-bisphosphate + H2O <=> D-Fructose 6-phosphate + Orthophosphate (R00762, EC 3.1.3.11). Catalysed by fructose-1,6-bisphosphatase II: glpX (JRV97_06145).
  2-Oxoadipate <=> Glutaryl-CoA. 2-Oxoadipate + CoA + NAD+ <=> Glutaryl-CoA + CO2 + NADH + H+ (R01933, EC 1.2.1.-). Catalysed by dihydrolipoyl dehydrogenase: lpdA.
  Indole <=> L-Tryptophan. L-Serine + Indole <=> L-Tryptophan + H2O (R00674, EC 4.2.1.20). Catalysed by tryptophan synthase beta chain: JRV97_00010.
  2,3,4,5-Tetrahydrodipicolinate <=> N-Acetyl-L-2-amino-6-oxopimelate. 2,3,4,5-Tetrahydrodipicolinate + Acetyl-CoA + H2O <=> N-Acetyl-L-2-amino-6-oxopimelate + CoA (R04364, EC 2.3.1.89). Catalysed by tetrahydrodipicolinate N-acetyltransferase: dapD (JRV97_11015).
  L-Arginine <=> L-Citrulline. L-Arginine + H2O <=> L-Citrulline + Ammonia (R00552, EC 3.5.3.6). Catalysed by arginine deiminase: arcA (JRV97_07025).
  Isocitrate <=> Oxalosuccinate. Isocitrate + NADP+ <=> Oxalosuccinate + NADPH + H+ (R01899, EC 1.1.1.42). Catalysed by isocitrate dehydrogenase: JRV97_00135.
  Oxalosuccinate <=> 2-Oxoglutarate. Oxalosuccinate <=> 2-Oxoglutarate + CO2 (R00268, EC 1.1.1.42). Catalysed by isocitrate dehydrogenase: JRV97_00135.
  beta-D-Glucose 6-phosphate <=> D-Glucono-1,5-lactone 6-phosphate. beta-D-Glucose 6-phosphate + NADP+ <=> D-Glucono-1,5-lactone 6-phosphate + NADPH + H+ (R02736, EC 1.1.1.363, 1.1.1.49). Catalysed by glucose-6-phosphate 1-dehydrogenase: zwf (JRV97_07345).
  D-Glucono-1,5-lactone 6-phosphate <=> 6-Phospho-D-gluconate. D-Glucono-1,5-lactone 6-phosphate + H2O <=> 6-Phospho-D-gluconate (R02035, EC 3.1.1.31). Catalysed by 6-phosphogluconolactonase: pgl (JRV97_07340).
  6-Phospho-D-gluconate <=> D-Ribulose 5-phosphate. 6-Phospho-D-gluconate + NADP+ <=> D-Ribulose 5-phosphate + CO2 + NADPH + H+ (R01528, EC 1.1.1.44). Catalysed by 6-phosphogluconate dehydrogenase: gnd (JRV97_07350).
  6-Phospho-D-gluconate <=> D-Ribulose 5-phosphate. 6-Phospho-D-gluconate + NAD+ <=> D-Ribulose 5-phosphate + CO2 + NADH + H+ (R10221, EC 1.1.1.343). Catalysed by 6-phosphogluconate dehydrogenase: gnd.
  beta-D-Glucose 6-phosphate <=> D-Glucono-1,5-lactone 6-phosphate. beta-D-Glucose 6-phosphate + NAD+ <=> D-Glucono-1,5-lactone 6-phosphate + NADH + H+ (R10907, EC 1.1.1.363). Catalysed by glucose-6-phosphate 1-dehydrogenase: zwf.
  D-Glucose 6-phosphate <=> D-Glucose. ATP + D-Glucose <=> ADP + D-Glucose 6-phosphate (R00299, EC 2.7.1.2). Catalysed by glucokinase: JRV97_05975.
  1D-myo-Inositol 3-phosphate <=> myo-Inositol. 1D-myo-Inositol 3-phosphate + H2O <=> myo-Inositol + Orthophosphate (R01187, EC 3.1.3.25). Catalysed by myo-inositol-1(or 4)-monophosphatase: JRV97_01315.
  Starch <=> D-Glucose 1-phosphate. Starch + Orthophosphate <=> Amylose + D-Glucose 1-phosphate (R02111, EC 2.4.1.1). Catalysed by glycogen phosphorylase: glgP (JRV97_00930); 4-alpha-glucanotransferase: JRV97_00810; pullulanase: pulA (JRV97_02140).
  Starch <=> Maltose + Dextrin. Starch <=> Dextrin + Maltose (R02112, EC 3.2.1.1). Catalysed by alpha-amylase: JRV97_09365; maltose alpha-D-glucosyltransferase / alpha-amylase: JRV97_01305.
  Maltodextrin <=> Maltose. Maltodextrin + H2O <=> Maltose (R11262, EC 3.2.1.1). Catalysed by alpha-amylase: JRV97_09365; maltose alpha-D-glucosyltransferase / alpha-amylase: JRV97_01305.
  Succinate <=> Succinyl-CoA. ATP + Succinate + CoA <=> ADP + Orthophosphate + Succinyl-CoA (R00405, EC 6.2.1.5). Catalysed by succinyl-CoA synthetase alpha subunit: JRV97_04245; succinyl-CoA synthetase beta subunit: JRV97_04250.
  L-Threonine <=> Glycine. L-Threonine <=> Glycine + Acetaldehyde (R00751, EC 4.1.2.48). Catalysed by threonine aldolase: ltaE (JRV97_10860).
  Aminofructose 6-phosphate <=> Iminoerythrose 4-phosphate. Aminofructose 6-phosphate + D-Ribose 5-phosphate <=> Iminoerythrose 4-phosphate + Sedoheptulose 7-phosphate (R06590, EC 2.2.1.1). Catalysed by transketolase: JRV97_03425.
  IMP <=> 1-(5'-Phosphoribosyl)-5-formamido-4-imidazolecarboxamide. IMP + H2O <=> 1-(5'-Phosphoribosyl)-5-formamido-4-imidazolecarboxamide (R01127, EC 3.5.4.10). Catalysed by phosphoribosylaminoimidazolecarboxamide formyltransferase / IMP cyclohydrolase: purH (JRV97_10115).
  IMP <=> Xanthosine 5'-phosphate. IMP + NAD+ + H2O <=> Xanthosine 5'-phosphate + NADH + H+ (R01130, EC 1.1.1.205). Catalysed by IMP dehydrogenase: guaB (JRV97_10535).
  Xanthosine 5'-phosphate <=> Xanthine. Xanthosine 5'-phosphate + Diphosphate <=> Xanthine + 5-Phospho-alpha-D-ribose 1-diphosphate (R02142, EC 2.4.2.8). Catalysed by hypoxanthine phosphoribosyltransferase: hpt (JRV97_05265).
  Xanthosine 5'-phosphate <=> Xanthosine. Xanthosine 5'-phosphate + H2O <=> Xanthosine + Orthophosphate (R02719, EC 3.1.3.5). Catalysed by 5'/3'-nucleotidase: surE (JRV97_09690).
  Xanthosine <=> Xanthine. Xanthosine + Orthophosphate <=> Xanthine + alpha-D-Ribose 1-phosphate (R02297, EC 2.4.2.1). Catalysed by purine-nucleoside phosphorylase: JRV97_05260; purine-nucleoside phosphorylase: deoD (JRV97_08405).
  L-Asparagine <=> L-Aspartate. ATP + L-Aspartate + L-Glutamine + H2O <=> AMP + Diphosphate + L-Asparagine + L-Glutamate (R00578, EC 6.3.5.4). Catalysed by asparagine synthase (glutamine-hydrolysing): asnB (JRV97_03990).
  Ethanol <=> Acetaldehyde. Ethanol + NAD+ <=> Acetaldehyde + NADH + H+ (R00754, EC 1.1.1.1). Catalysed by alcohol dehydrogenase: JRV97_03210.
  L-Leucine <=> 4-Methyl-2-oxopentanoate. L-Leucine + 2-Oxoglutarate <=> 4-Methyl-2-oxopentanoate + L-Glutamate (R01090, EC 2.6.1.42). Catalysed by branched-chain amino acid aminotransferase: JRV97_10390.
  beta-D-Glucose <=> beta-D-Glucose 6-phosphate. ATP + beta-D-Glucose <=> ADP + beta-D-Glucose 6-phosphate (R01600, EC 2.7.1.2). Catalysed by glucokinase: JRV97_05975.
  Apo-[acyl-carrier protein] <=> Acyl-carrier protein. CoA + Apo-[acyl-carrier protein] <=> Adenosine 3',5'-bisphosphate + Acyl-carrier protein (R01625, EC 2.7.8.7). Catalysed by holo-[acyl-carrier protein] synthase: acpS (JRV97_10725).
  alpha-D-Glucose <=> alpha-D-Glucose 6-phosphate. ATP + alpha-D-Glucose <=> ADP + alpha-D-Glucose 6-phosphate (R01786, EC 2.7.1.2). Catalysed by glucokinase: JRV97_05975.
  N-Acetylornithine <=> N-Acetyl-L-glutamate 5-semialdehyde. N-Acetylornithine + 2-Oxoglutarate <=> N-Acetyl-L-glutamate 5-semialdehyde + L-Glutamate (R02283, EC 2.6.1.11). Catalysed by acetylornithine/N-succinyldiaminopimelate aminotransferase: JRV97_11025.
  Prunasin <=> Mandelonitrile. Prunasin + H2O <=> Mandelonitrile + D-Glucose (R02558, EC 3.2.1.21). Catalysed by beta-glucosidase: bglX.
  Prunasin <=> Amygdalin. Prunasin + D-Glucose <=> Amygdalin + H2O (R02985, EC 3.2.1.21). Catalysed by beta-glucosidase: bglX.
  5-Phosphoribosylamine <=> 5'-Phosphoribosylglycinamide. ATP + 5-Phosphoribosylamine + Glycine <=> ADP + Orthophosphate + 5'-Phosphoribosylglycinamide (R04144, EC 6.3.4.13). Catalysed by phosphoribosylamine---glycine ligase: purD (JRV97_10120).
  5'-Phosphoribosylglycinamide <=> 5'-Phosphoribosyl-N-formylglycinamide. 10-Formyltetrahydrofolate + 5'-Phosphoribosylglycinamide <=> Tetrahydrofolate + 5'-Phosphoribosyl-N-formylglycinamide (R04325, EC 2.1.2.2). Catalysed by phosphoribosylglycinamide formyltransferase 1: purN (JRV97_10110).
  5'-Phosphoribosyl-N-formylglycinamide <=> 2-(Formamido)-N1-(5'-phosphoribosyl)acetamidine. ATP + 5'-Phosphoribosyl-N-formylglycinamide + L-Glutamine + H2O <=> ADP + Orthophosphate + 2-(Formamido)-N1-(5'-phosphoribosyl)acetamidine + L-Glutamate (R04463, EC 6.3.5.3). Catalysed by phosphoribosylformylglycinamidine synthase subunit PurS: purS (JRV97_10085); phosphoribosylformylglycinamidine synthase subunit PurQ / glutaminase: purQ; phosphoribosylformylglycinamidine synthase subunit PurL: purL (JRV97_10095).
  2-(Formamido)-N1-(5'-phosphoribosyl)acetamidine <=> Aminoimidazole ribotide. ATP + 2-(Formamido)-N1-(5'-phosphoribosyl)acetamidine <=> ADP + Orthophosphate + Aminoimidazole ribotide (R04208, EC 6.3.3.1). Catalysed by phosphoribosylformylglycinamidine cyclo-ligase: purM (JRV97_10105).
  1-(5-Phospho-D-ribosyl)-5-amino-4-imidazolecarboxylate <=> 1-(5'-Phosphoribosyl)-5-amino-4-(N-succinocarboxamide)-imidazole. ATP + 1-(5-Phospho-D-ribosyl)-5-amino-4-imidazolecarboxylate + L-Aspartate <=> ADP + Orthophosphate + 1-(5'-Phosphoribosyl)-5-amino-4-(N-succinocarboxamide)-imidazole (R04591, EC 6.3.2.6). Catalysed by phosphoribosylaminoimidazole-succinocarboxamide synthase: JRV97_10080.
  1-(5'-Phosphoribosyl)-5-amino-4-imidazolecarboxamide <=> 1-(5'-Phosphoribosyl)-5-formamido-4-imidazolecarboxamide. 10-Formyltetrahydrofolate + 1-(5'-Phosphoribosyl)-5-amino-4-imidazolecarboxamide <=> Tetrahydrofolate + 1-(5'-Phosphoribosyl)-5-formamido-4-imidazolecarboxamide (R04560, EC 2.1.2.3). Catalysed by phosphoribosylaminoimidazolecarboxamide formyltransferase / IMP cyclohydrolase: purH.
  D-Fructose <=> D-Fructose 6-phosphate. ATP + D-Fructose <=> ADP + D-Fructose 6-phosphate (R00760, EC 2.7.1.4). Catalysed by fructokinase: JRV97_01795.
  UDP-glucose <=> Sucrose 6'-phosphate. UDP-glucose + D-Fructose 6-phosphate <=> UDP + Sucrose 6'-phosphate (R00766, EC 2.4.1.14). Catalysed by sucrose-phosphate synthase: JRV97_07320.
  Sucrose <=> D-Fructose. Sucrose + H2O <=> D-Fructose + D-Glucose (R00801, EC 3.2.1.20). Catalysed by alpha-glucosidase: JRV97_07375.
  Enzyme N6-(dihydrolipoyl)lysine + NAD+ <=> Enzyme N6-(lipoyl)lysine + NADH + H+ (R07618, EC 1.8.1.4). Catalysed by dihydrolipoyl dehydrogenase: lpdA.

## Other genes on the map
  JRV97_08320: pyruvate, phosphate dikinase [K01006; EC 2.7.9.1]
  plsX (JRV97_02355): phosphate acyltransferase [K03621; EC 2.3.1.274]

This pathway is Biosynthesis of secondary metabolites - Marinitoga aeolica.
KEGG pathway maeo01110
Class: Pathway map

## Modules complete in this genome
  dTDP-L-Rha biosynthesis, Glc-1P => dTDP-L-Rha (M00793)

## Related pathways
  Glycolysis / Gluconeogenesis; Citrate cycle (TCA cycle); Pentose phosphate pathway; Ascorbate and aldarate metabolism; Mycolic acid biosynthesis; Ubiquinone and other terpenoid-quinone biosynthesis; Arginine biosynthesis; Purine metabolism; Alanine, aspartate and glutamate metabolism; Glycine, serine and threonine metabolism; Monobactam biosynthesis; Cysteine and methionine metabolism; Valine, leucine and isoleucine degradation; Valine, leucine and isoleucine biosynthesis; Lysine biosynthesis; Carbapenem biosynthesis; Tryptophan metabolism; Phenylalanine, tyrosine and tryptophan biosynthesis; Cyanoamino acid metabolism; Starch and sucrose metabolism; Streptomycin biosynthesis; Polyketide sugar unit biosynthesis; Acarbose and validamycin biosynthesis; Glycerophospholipid metabolism; Glyoxylate and dicarboxylate metabolism; Butanoate metabolism; Riboflavin metabolism; Pantothenate and CoA biosynthesis; Porphyrin metabolism; Terpenoid backbone biosynthesis; Biosynthesis of various plant secondary metabolites
